AGORA2 Escherichia coli O104 H4 str Ec11 6006: Nitrogen metabolism
Organism: Escherichia coli O104 H4 str Ec11 6006
7 reactions and 6 genes.

1. carbamate hydro-lyase (CBMTHL), EC 4.2.1.104
   Cyanate + Water → Carbamate  (cytosol)
   Genes: WP_000616241.1 or BAE67_RS16675

2. carbamate hydro-lyase (CBMTHL2), EC 4.2.1.104
   Carbamate + 2 proton ⇌ Carbon dioxide + Ammonium  (cytosol)
   Genes: WP_000616241.1 or BAE67_RS16675

3. Cyanate C-N-lyase (CYNTCNL)
   Cyanate + proton + Bicarbonate ⇌ Carbamate + Carbon dioxide  (cytosol)
   Genes: WP_000616241.1 or BAE67_RS16675

4. NADH:hydroxylamine oxidoreductase (HAMNOR)
   Water + Nicotinamide adenine dinucleotide + Ammonium ⇌ 2 proton + Hydroxylamine + Nicotinamide adenine dinucleotide - reduced  (cytosol)
   Genes: BAE67_RS19595 or WP_000458817.1

5. nitric oxide dioxygenase (NODOx), EC 1.14.12.17
   Nicotinamide adenine dinucleotide - reduced + 2 Nitric oxide + 2 O2 → proton + Nicotinamide adenine dinucleotide + 2 Nitrate  (cytosol)
   Genes: 1240767.3.800_88.peg

6. nitric oxide dioxygenase (NODOy), EC 1.14.12.17
   Nicotinamide adenine dinucleotide phosphate - reduced + 2 Nitric oxide + 2 O2 → proton + Nicotinamide adenine dinucleotide phosphate + 2 Nitrate  (cytosol)
   Genes: 1240767.3.800_88.peg

7. Ureidoglycolate hydrolase (UGLYCH), EC 3.5.3.19
   Water + 2 proton + (-)-Ureidoglycolate → Carbon dioxide + glyoxylate + 2 Ammonium  (cytosol)
   Genes: BAE67_RS17500

Genes: WP_000616241.1, BAE67_RS16675, BAE67_RS19595, WP_000458817.1, 1240767.3.800_88.peg, BAE67_RS17500